blankName (saracardoso/Metabolic_Models): Formation and hydrolysis of cholesterol esters
Organism: Homo sapiens
173 reactions and 4 genes.

reaction | equation | compartment | EC | gene rule | PMID
MAR03538 | cholesterol-ester-laur + H2O → cholesterol + H+ + lauric acid | lysosome | 3.1.1.13 | LIPA or CEL | -
MAR03539 | cholesterol-ester-tridec + H2O → cholesterol + H+ + tridecylic acid | lysosome | 3.1.1.13 | LIPA or CEL | -
MAR03540 | cholesterol-ester-myrist + H2O → cholesterol + H+ + myristic acid | lysosome | 3.1.1.13 | LIPA or CEL | -
MAR03541 | cholesterol-ester-9-tetrade + H2O → (9E)-tetradecenoic acid + cholesterol + H+ | lysosome | 3.1.1.13 | LIPA or CEL | -
MAR03542 | cholesterol-ester-7-tetrade + H2O → (7Z)-tetradecenoic acid + cholesterol + H+ | lysosome | 3.1.1.13 | LIPA or CEL | -
MAR03543 | cholesterol-ester-5-tetra + H2O → cholesterol + H+ + physeteric acid | lysosome | 3.1.1.13 | LIPA or CEL | -
MAR03544 | cholesterol-ester-penta + H2O → cholesterol + H+ + pentadecylic acid | lysosome | 3.1.1.13 | LIPA or CEL | -
MAR03545 | cholesterol-ester-palm + H2O → cholesterol + H+ + palmitate | lysosome | 3.1.1.13 | LIPA or CEL | 11230747, 8112342
MAR03546 | cholesterol-ester-7-hexa + H2O → 7-palmitoleic acid + cholesterol + H+ | lysosome | 3.1.1.13 | LIPA or CEL | -
MAR03547 | cholesterol-ester-palmn + H2O → cholesterol + H+ + palmitolate | lysosome | 3.1.1.13 | LIPA or CEL | -
MAR03548 | cholesterol-ester-hepta + H2O → cholesterol + H+ + margaric acid | lysosome | 3.1.1.13 | LIPA or CEL | -
MAR03549 | cholesterol-ester-10-hepta + H2O → (10Z)-heptadecenoic acid + cholesterol + H+ | lysosome | 3.1.1.13 | LIPA or CEL | -
MAR03550 | cholesterol-ester-9-heptade + H2O → 9-heptadecylenic acid + cholesterol + H+ | lysosome | 3.1.1.13 | LIPA or CEL | -
MAR03551 | cholesterol-ester-stea + H2O → cholesterol + H+ + stearate | lysosome | 3.1.1.13 | LIPA or CEL | 11230747, 8112342
MAR03552 | cholesterol-ester-ol + H2O → cholesterol + H+ + oleate | lysosome | 3.1.1.13 | LIPA or CEL | 11230747, 8112342
MAR03553 | cholesterol-ester-13-octade + H2O → (13Z)-octadecenoic acid + cholesterol + H+ | lysosome | 3.1.1.13 | LIPA or CEL | -
MAR03554 | cholesterol-ester-cis-vac + H2O → cholesterol + cis-vaccenic acid + H+ | lysosome | 3.1.1.13 | LIPA or CEL | -
MAR03555 | cholesterol-ester-9-octa + H2O → cholesterol + elaidate + H+ | lysosome | 3.1.1.13 | LIPA or CEL | -
MAR03556 | cholesterol-ester-7-octade + H2O → (7Z)-octadecenoic acid + cholesterol + H+ | lysosome | 3.1.1.13 | LIPA or CEL | -
MAR03557 | cholesterol-ester-6,9-octa + H2O → (6Z,9Z)-octadecadienoic acid + cholesterol + H+ | lysosome | 3.1.1.13 | LIPA or CEL | -
MAR03558 | cholesterol-ester-nanode + H2O → cholesterol + H+ + nonadecylic acid | lysosome | 3.1.1.13 | LIPA or CEL | -
MAR03559 | cholesterol-ester-eico + H2O → cholesterol + eicosanoate + H+ | lysosome | 3.1.1.13 | LIPA or CEL | -
MAR03560 | cholesterol-ester-13-eicose + H2O → (13Z)-eicosenoic acid + cholesterol + H+ | lysosome | 3.1.1.13 | LIPA or CEL | -
MAR03561 | cholesterol-ester-11-eico + H2O → cholesterol + cis-gondoic acid + H+ | lysosome | 3.1.1.13 | LIPA or CEL | -
MAR03562 | cholesterol-ester-9-eicose + H2O → 9-eicosenoic acid + cholesterol + H+ | lysosome | 3.1.1.13 | LIPA or CEL | -
MAR03563 | cholesterol-ester-8,11-eico + H2O → 8,11-eicosadienoic acid + cholesterol + H+ | lysosome | 3.1.1.13 | LIPA or CEL | -
MAR03564 | cholesterol-ester-5,8,11-eico + H2O → cholesterol + H+ + mead acid | lysosome | 3.1.1.13 | LIPA or CEL | -
MAR03565 | cholesterol-ester-heneico + H2O → cholesterol + H+ + henicosanoic acid | lysosome | 3.1.1.13 | LIPA or CEL | -
MAR03566 | cholesterol-ester-docosa + H2O → behenic acid + cholesterol + H+ | lysosome | 3.1.1.13 | LIPA or CEL | -
MAR03567 | cholesterol-ester-13-docose + H2O → cholesterol + cis-erucic acid + H+ | lysosome | 3.1.1.13 | LIPA or CEL | -
MAR03568 | cholesterol-ester-11-docose + H2O → cholesterol + cis-cetoleic acid + H+ | lysosome | 3.1.1.13 | LIPA or CEL | -
MAR03569 | cholesterol-ester-trico + H2O → cholesterol + H+ + tricosanoic acid | lysosome | 3.1.1.13 | LIPA or CEL | -
MAR03570 | cholesterol-ester-tetraco + H2O → cholesterol + H+ + lignocerate | lysosome | 3.1.1.13 | LIPA or CEL | -
MAR03571 | cholesterol-ester-15-tetra + H2O → cholesterol + H+ + nervonic acid | lysosome | 3.1.1.13 | LIPA or CEL | -
MAR03572 | cholesterol-ester-hexacosa + H2O → cerotic acid + cholesterol + H+ | lysosome | 3.1.1.13 | LIPA or CEL | -
MAR03573 | cholesterol-ester-hexecose + H2O → cholesterol + H+ + ximenic acid | lysosome | 3.1.1.13 | LIPA or CEL | -
MAR03574 | cholesterol-ester-linolen + H2O → cholesterol + H+ + linolenate | lysosome | 3.1.1.13 | LIPA or CEL | -
MAR03575 | cholesterol-ester-6,9,12,15-octa + H2O → cholesterol + H+ + stearidonic acid | lysosome | 3.1.1.13 | LIPA or CEL | -
MAR03576 | cholesterol-ester-8,11,14,17-eico + H2O → cholesterol + H+ + omega-3-arachidonic acid | lysosome | 3.1.1.13 | LIPA or CEL | -
MAR03577 | cholesterol-ester-5,8,11,14,17-eico + H2O → cholesterol + EPA + H+ | lysosome | 3.1.1.13 | LIPA or CEL | -
MAR03578 | cholesterol-ester-7,10,13,16,19-docosa + H2O → cholesterol + DPA + H+ | lysosome | 3.1.1.13 | LIPA or CEL | -
MAR03579 | cholesterol-ester-9,12,15,18,21-tetra + H2O → (9Z,12Z,15Z,18Z,21Z)-TPA + cholesterol + H+ | lysosome | 3.1.1.13 | LIPA or CEL | -
MAR03580 | cholesterol-ester-6,9,12,15,18,21-tetra + H2O → (6Z,9Z,12Z,15Z,18Z,21Z)-THA + cholesterol + H+ | lysosome | 3.1.1.13 | LIPA or CEL | -
MAR03581 | cholesterol-ester-4,7,10,13,16,19-doco + H2O → cholesterol + DHA + H+ | lysosome | 3.1.1.13 | LIPA or CEL | -
MAR03582 | cholesterol-ester-11,14,17-eico + H2O → (11Z,14Z,17Z)-eicosatrienoic acid + cholesterol + H+ | lysosome | 3.1.1.13 | LIPA or CEL | -
MAR03583 | cholesterol-ester-13,16,19-doco + H2O → 13,16,19-docosatrienoic acid + cholesterol + H+ | lysosome | 3.1.1.13 | LIPA or CEL | -
MAR03584 | cholesterol-ester-10,13,16,19-docosa + H2O → 10,13,16,19-docosatetraenoic acid + cholesterol + H+ | lysosome | 3.1.1.13 | LIPA or CEL | -
MAR03585 | cholesterol-ester-12,15,18,21-tetracosa + H2O → 12,15,18,21-tetracosatetraenoic acid + cholesterol + H+ | lysosome | 3.1.1.13 | LIPA or CEL | -
MAR03586 | cholesterol-ester-lin + H2O → cholesterol + H+ + linoleate | lysosome | 3.1.1.13 | LIPA or CEL | 11230747, 8112342
MAR03587 | cholesterol-ester-gamma-lin + H2O → cholesterol + gamma-linolenate + H+ | lysosome | 3.1.1.13 | LIPA or CEL | -
MAR03588 | cholesterol-ester-dihomo-gamma + H2O → cholesterol + dihomo-gamma-linolenate + H+ | lysosome | 3.1.1.13 | LIPA or CEL | -
MAR03589 | cholesterol-ester-arach + H2O → arachidonate + cholesterol + H+ | lysosome | 3.1.1.13 | LIPA or CEL | 11230747, 8112342
MAR03590 | cholesterol-ester-7,10,13,16-docosa + H2O → adrenic acid + cholesterol + H+ | lysosome | 3.1.1.13 | LIPA or CEL | -
MAR03591 | cholesterol-ester-9,12,15,18-tetraco + H2O → (9Z,12Z,15Z,18Z)-TTA + cholesterol + H+ | lysosome | 3.1.1.13 | LIPA or CEL | -
MAR03592 | cholesterol-ester-6,9,12,15,18-tetraco + H2O → (6Z,9Z,12Z,15Z,18Z)-TPA + cholesterol + H+ | lysosome | 3.1.1.13 | LIPA or CEL | -
MAR03593 | cholesterol-ester-4,7,10,13,16-docosa + H2O → (4Z,7Z,10Z,13Z,16Z)-DPA + cholesterol + H+ | lysosome | 3.1.1.13 | LIPA or CEL | -
MAR03594 | cholesterol-ester-11,14-eicosa + H2O → (11Z,14Z)-eicosadienoic acid + cholesterol + H+ | lysosome | 3.1.1.13 | LIPA or CEL | -
MAR03595 | cholesterol-ester-13,16-docosa + H2O → (13Z,16Z)-docosadienoic acid + cholesterol + H+ | lysosome | 3.1.1.13 | LIPA or CEL | -
MAR03596 | cholesterol-ester-10,13,16-docosa + H2O → 10,13,16-docosatriynoic acid + cholesterol + H+ | lysosome | 3.1.1.13 | LIPA or CEL | -
MAR03625 | cholesterol + lauroyl-CoA → cholesterol-ester-laur + CoA | endoplasmic reticulum | 2.3.1.26 | SOAT1 or SOAT2 | -
MAR03684 | cholesterol-ester-laur + H2O → cholesterol + H+ + lauric acid | endoplasmic reticulum | 3.1.1.13 | LIPA or CEL | -
MAR03626 | cholesterol + tridecanoyl-CoA → cholesterol-ester-tridec + CoA | endoplasmic reticulum | 2.3.1.26 | SOAT1 or SOAT2 | -
MAR03685 | cholesterol-ester-tridec + H2O → cholesterol + H+ + tridecylic acid | endoplasmic reticulum | 3.1.1.13 | LIPA or CEL | -
MAR03627 | cholesterol + myristoyl-CoA → cholesterol-ester-myrist + CoA | endoplasmic reticulum | 2.3.1.26 | SOAT1 or SOAT2 | -
MAR03686 | cholesterol-ester-myrist + H2O → cholesterol + H+ + myristic acid | endoplasmic reticulum | 3.1.1.13 | LIPA or CEL | -
MAR03628 | (9E)-tetradecenoyl-CoA + cholesterol → cholesterol-ester-9-tetrade + CoA | endoplasmic reticulum | 2.3.1.26 | SOAT1 or SOAT2 | -
MAR03687 | cholesterol-ester-9-tetrade + H2O → (9E)-tetradecenoic acid + cholesterol + H+ | endoplasmic reticulum | 3.1.1.13 | LIPA or CEL | -
MAR03629 | (7Z)-tetradecenoyl-CoA + cholesterol → cholesterol-ester-7-tetrade + CoA | endoplasmic reticulum | 2.3.1.26 | SOAT1 or SOAT2 | -
MAR03688 | cholesterol-ester-7-tetrade + H2O → (7Z)-tetradecenoic acid + cholesterol + H+ | endoplasmic reticulum | 3.1.1.13 | LIPA or CEL | -
MAR03630 | 5-tetradecenoyl-CoA + cholesterol → cholesterol-ester-5-tetra + CoA | endoplasmic reticulum | 2.3.1.26 | SOAT1 or SOAT2 | -
MAR03689 | cholesterol-ester-5-tetra + H2O → cholesterol + H+ + physeteric acid | endoplasmic reticulum | 3.1.1.13 | LIPA or CEL | -
MAR03631 | cholesterol + pentadecanoyl-CoA → cholesterol-ester-penta + CoA | endoplasmic reticulum | 2.3.1.26 | SOAT1 or SOAT2 | -
MAR03690 | cholesterol-ester-penta + H2O → cholesterol + H+ + pentadecylic acid | endoplasmic reticulum | 3.1.1.13 | LIPA or CEL | -
MAR03632 | cholesterol + palmitoyl-CoA → cholesterol-ester-palm + CoA | endoplasmic reticulum | 2.3.1.26 | SOAT1 or SOAT2 | 2760547, 7822296, 9242919
MAR03691 | cholesterol-ester-palm + H2O → cholesterol + H+ + palmitate | endoplasmic reticulum | 3.1.1.13 | LIPA or CEL | 11230747, 8112342
MAR03633 | 7-hexadecenoyl-CoA + cholesterol → cholesterol-ester-7-hexa + CoA | endoplasmic reticulum | 2.3.1.26 | SOAT1 or SOAT2 | -
MAR03692 | cholesterol-ester-7-hexa + H2O → 7-palmitoleic acid + cholesterol + H+ | endoplasmic reticulum | 3.1.1.13 | LIPA or CEL | -
MAR03634 | cholesterol + palmitoleoyl-CoA → cholesterol-ester-palmn + CoA | endoplasmic reticulum | 2.3.1.26 | SOAT1 or SOAT2 | 2760547, 7822296, 9242919
MAR03693 | cholesterol-ester-palmn + H2O → cholesterol + H+ + palmitolate | endoplasmic reticulum | 3.1.1.13 | LIPA or CEL | 11230747, 8112342
MAR03635 | cholesterol + heptadecanoyl-CoA → cholesterol-ester-hepta + CoA | endoplasmic reticulum | 2.3.1.26 | SOAT1 or SOAT2 | -
MAR03694 | cholesterol-ester-hepta + H2O → cholesterol + H+ + margaric acid | endoplasmic reticulum | 3.1.1.13 | LIPA or CEL | -
MAR03636 | (10Z)-heptadecenoyl-CoA + cholesterol → cholesterol-ester-10-hepta + CoA | endoplasmic reticulum | 2.3.1.26 | SOAT1 or SOAT2 | -
MAR03695 | cholesterol-ester-10-hepta + H2O → (10Z)-heptadecenoic acid + cholesterol + H+ | endoplasmic reticulum | 3.1.1.13 | LIPA or CEL | -
MAR03637 | 9-heptadecenoyl-CoA + cholesterol → cholesterol-ester-9-heptade + CoA | endoplasmic reticulum | 2.3.1.26 | SOAT1 or SOAT2 | -
MAR03696 | cholesterol-ester-9-heptade + H2O → 9-heptadecylenic acid + cholesterol + H+ | endoplasmic reticulum | 3.1.1.13 | LIPA or CEL | -
MAR03638 | cholesterol + stearoyl-CoA → cholesterol-ester-stea + CoA | endoplasmic reticulum | 2.3.1.26 | SOAT1 or SOAT2 | 2760547, 7822296, 9242919
MAR03697 | cholesterol-ester-stea + H2O → cholesterol + H+ + stearate | endoplasmic reticulum | 3.1.1.13 | LIPA or CEL | 11230747, 8112342
MAR03639 | (13Z)-octadecenoyl-CoA + cholesterol → cholesterol-ester-13-octade + CoA | endoplasmic reticulum | 2.3.1.26 | SOAT1 or SOAT2 | -
MAR03698 | cholesterol-ester-13-octade + H2O → (13Z)-octadecenoic acid + cholesterol + H+ | endoplasmic reticulum | 3.1.1.13 | LIPA or CEL | -
MAR03640 | cholesterol + cis-vaccenoyl-CoA → cholesterol-ester-cis-vac + CoA | endoplasmic reticulum | 2.3.1.26 | SOAT1 or SOAT2 | -
MAR03699 | cholesterol-ester-cis-vac + H2O → cholesterol + cis-vaccenic acid + H+ | endoplasmic reticulum | 3.1.1.13 | LIPA or CEL | -
MAR03641 | cholesterol + oleoyl-CoA → cholesterol-ester-ol + CoA | endoplasmic reticulum | 2.3.1.26 | SOAT1 or SOAT2 | 2760547, 7822296, 9242919
MAR03700 | cholesterol-ester-ol + H2O → cholesterol + H+ + oleate | endoplasmic reticulum | 3.1.1.13 | LIPA or CEL | 11230747, 8112342
MAR03642 | (9E)-octadecenoyl-CoA + cholesterol → cholesterol-ester-9-octa + CoA | endoplasmic reticulum | 2.3.1.26 | SOAT1 or SOAT2 | -
MAR03701 | cholesterol-ester-9-octa + H2O → cholesterol + elaidate + H+ | endoplasmic reticulum | 3.1.1.13 | LIPA or CEL | -
MAR03643 | (7Z)-octadecenoyl-CoA + cholesterol → cholesterol-ester-7-octade + CoA | endoplasmic reticulum | 2.3.1.26 | SOAT1 or SOAT2 | - Closed in the default model.
MAR03644 | (6Z,9Z)-octadecadienoyl-CoA + cholesterol → cholesterol-ester-6,9-octa + CoA | endoplasmic reticulum | 2.3.1.26 | SOAT1 or SOAT2 | -
MAR03703 | cholesterol-ester-6,9-octa + H2O → (6Z,9Z)-octadecadienoic acid + cholesterol + H+ | endoplasmic reticulum | 3.1.1.13 | LIPA or CEL | -
MAR03645 | cholesterol + nonadecanoyl-CoA → cholesterol-ester-nanode + CoA | endoplasmic reticulum | 2.3.1.26 | SOAT1 or SOAT2 | -
MAR03704 | cholesterol-ester-nanode + H2O → cholesterol + H+ + nonadecylic acid | endoplasmic reticulum | 3.1.1.13 | LIPA or CEL | -
MAR03646 | cholesterol + eicosanoyl-CoA → cholesterol-ester-eico + CoA | endoplasmic reticulum | 2.3.1.26 | SOAT1 or SOAT2 | -
MAR03705 | cholesterol-ester-eico + H2O → cholesterol + eicosanoate + H+ | endoplasmic reticulum | 3.1.1.13 | LIPA or CEL | -
MAR03647 | (13Z)-eicosenoyl-CoA + cholesterol → cholesterol-ester-13-eicose + CoA | endoplasmic reticulum | 2.3.1.26 | SOAT1 or SOAT2 | -
MAR03706 | cholesterol-ester-13-eicose + H2O → (13Z)-eicosenoic acid + cholesterol + H+ | endoplasmic reticulum | 3.1.1.13 | LIPA or CEL | -
MAR03648 | (11Z)-eicosenoyl-CoA + cholesterol → cholesterol-ester-11-eico + CoA | endoplasmic reticulum | 2.3.1.26 | SOAT1 or SOAT2 | -
MAR03707 | cholesterol-ester-11-eico + H2O → cholesterol + cis-gondoic acid + H+ | endoplasmic reticulum | 3.1.1.13 | LIPA or CEL | -
MAR03649 | 9-eicosenoyl-CoA + cholesterol → cholesterol-ester-9-eicose + CoA | endoplasmic reticulum | 2.3.1.26 | SOAT1 or SOAT2 | -
MAR03708 | cholesterol-ester-9-eicose + H2O → 9-eicosenoic acid + cholesterol + H+ | endoplasmic reticulum | 3.1.1.13 | LIPA or CEL | -
MAR03650 | (8Z,11Z)-eicosadienoyl-CoA + cholesterol → cholesterol-ester-8,11-eico + CoA | endoplasmic reticulum | 2.3.1.26 | SOAT1 or SOAT2 | -
MAR03709 | cholesterol-ester-8,11-eico + H2O → 8,11-eicosadienoic acid + cholesterol + H+ | endoplasmic reticulum | 3.1.1.13 | LIPA or CEL | -
MAR03651 | (5Z,8Z,11Z)-eicosatrienoyl-CoA + cholesterol → cholesterol-ester-5,8,11-eico + CoA | endoplasmic reticulum | 2.3.1.26 | SOAT1 or SOAT2 | -
MAR03710 | cholesterol-ester-5,8,11-eico + H2O → cholesterol + H+ + mead acid | endoplasmic reticulum | 3.1.1.13 | LIPA or CEL | -
MAR03652 | cholesterol + heneicosanoyl-CoA → cholesterol-ester-heneico + CoA | endoplasmic reticulum | 2.3.1.26 | SOAT1 or SOAT2 | -
MAR03711 | cholesterol-ester-heneico + H2O → cholesterol + H+ + henicosanoic acid | endoplasmic reticulum | 3.1.1.13 | LIPA or CEL | -
MAR03653 | cholesterol + docosanoyl-CoA → cholesterol-ester-docosa + CoA | endoplasmic reticulum | 2.3.1.26 | SOAT1 or SOAT2 | -
MAR03712 | cholesterol-ester-docosa + H2O → behenic acid + cholesterol + H+ | endoplasmic reticulum | 3.1.1.13 | LIPA or CEL | -
MAR03654 | (13Z)-docosenoyl-CoA + cholesterol → cholesterol-ester-13-docose + CoA | endoplasmic reticulum | 2.3.1.26 | SOAT1 or SOAT2 | -
MAR03713 | cholesterol-ester-13-docose + H2O → cholesterol + cis-erucic acid + H+ | endoplasmic reticulum | 3.1.1.13 | LIPA or CEL | -
MAR03655 | (11Z)-docosenoyl-CoA + cholesterol → cholesterol-ester-11-docose + CoA | endoplasmic reticulum | 2.3.1.26 | SOAT1 or SOAT2 | -
MAR03714 | cholesterol-ester-11-docose + H2O → cholesterol + cis-cetoleic acid + H+ | endoplasmic reticulum | 3.1.1.13 | LIPA or CEL | -
MAR03656 | cholesterol + tricosanoyl-CoA → cholesterol-ester-trico + CoA | endoplasmic reticulum | 2.3.1.26 | SOAT1 or SOAT2 | -
MAR03715 | cholesterol-ester-trico + H2O → cholesterol + H+ + tricosanoic acid | endoplasmic reticulum | 3.1.1.13 | LIPA or CEL | -
MAR03657 | cholesterol + tetracosanoyl-CoA → cholesterol-ester-tetraco + CoA | endoplasmic reticulum | 2.3.1.26 | SOAT1 or SOAT2 | -
MAR03716 | cholesterol-ester-tetraco + H2O → cholesterol + H+ + lignocerate | endoplasmic reticulum | 3.1.1.13 | LIPA or CEL | -
MAR03658 | (15Z)-tetracosenoyl-CoA + cholesterol → cholesterol-ester-15-tetra + CoA | endoplasmic reticulum | 2.3.1.26 | SOAT1 or SOAT2 | -
MAR03717 | cholesterol-ester-15-tetra + H2O → cholesterol + H+ + nervonic acid | endoplasmic reticulum | 3.1.1.13 | LIPA or CEL | -
MAR03659 | cholesterol + hexacosanoyl-CoA → cholesterol-ester-hexacosa + CoA | endoplasmic reticulum | 2.3.1.26 | SOAT1 or SOAT2 | -
MAR03718 | cholesterol-ester-hexacosa + H2O → cerotic acid + cholesterol + H+ | endoplasmic reticulum | 3.1.1.13 | LIPA or CEL | -
MAR03660 | cholesterol + hexacosenoyl-CoA → cholesterol-ester-hexecose + CoA | endoplasmic reticulum | 2.3.1.26 | SOAT1 or SOAT2 | -
MAR03719 | cholesterol-ester-hexecose + H2O → cholesterol + H+ + ximenic acid | endoplasmic reticulum | 3.1.1.13 | LIPA or CEL | -
MAR03661 | cholesterol + linolenoyl-CoA → cholesterol-ester-linolen + CoA | endoplasmic reticulum | 2.3.1.26 | SOAT1 or SOAT2 | 2760547, 7822296, 9242919
MAR03720 | cholesterol-ester-linolen + H2O → cholesterol + H+ + linolenate | endoplasmic reticulum | 3.1.1.13 | LIPA or CEL | 11230747, 8112342
MAR03662 | (6Z,9Z,12Z,15Z)-octadecatetraenoyl-CoA + cholesterol → cholesterol-ester-6,9,12,15-octa + CoA | endoplasmic reticulum | 2.3.1.26 | SOAT1 or SOAT2 | -
MAR03721 | cholesterol-ester-6,9,12,15-octa + H2O → cholesterol + H+ + stearidonic acid | endoplasmic reticulum | 3.1.1.13 | LIPA or CEL | -
MAR03663 | (8Z,11Z,14Z,17Z)-eicosatetraenoyl-CoA + cholesterol → cholesterol-ester-8,11,14,17-eico + CoA | endoplasmic reticulum | 2.3.1.26 | SOAT1 or SOAT2 | -
MAR03722 | cholesterol-ester-8,11,14,17-eico + H2O → cholesterol + H+ + omega-3-arachidonic acid | endoplasmic reticulum | 3.1.1.13 | LIPA or CEL | -
MAR03664 | (5Z,8Z,11Z,14Z,17Z)-eicosapentaenoyl-CoA + cholesterol → cholesterol-ester-5,8,11,14,17-eico + CoA | endoplasmic reticulum | 2.3.1.26 | SOAT1 or SOAT2 | -
MAR03723 | cholesterol-ester-5,8,11,14,17-eico + H2O → cholesterol + EPA + H+ | endoplasmic reticulum | 3.1.1.13 | LIPA or CEL | -
MAR03665 | (7Z,10Z,13Z,16Z,19Z)-docosapentaenoyl-CoA + cholesterol → cholesterol-ester-7,10,13,16,19-docosa + CoA | endoplasmic reticulum | 2.3.1.26 | SOAT1 or SOAT2 | -
MAR03724 | cholesterol-ester-7,10,13,16,19-docosa + H2O → cholesterol + DPA + H+ | endoplasmic reticulum | 3.1.1.13 | LIPA or CEL | -
MAR03666 | (9Z,12Z,15Z,18Z,21Z)-tetracosapentaenoyl-CoA + cholesterol → cholesterol-ester-9,12,15,18,21-tetra + CoA | endoplasmic reticulum | 2.3.1.26 | SOAT1 or SOAT2 | -
MAR03725 | cholesterol-ester-9,12,15,18,21-tetra + H2O → (9Z,12Z,15Z,18Z,21Z)-TPA + cholesterol + H+ | endoplasmic reticulum | 3.1.1.13 | LIPA or CEL | -
MAR03667 | (6Z,9Z,12Z,15Z,18Z,21Z)-tetracosahexaenoyl-CoA + cholesterol → cholesterol-ester-6,9,12,15,18,21-tetra + CoA | endoplasmic reticulum | 2.3.1.26 | SOAT1 or SOAT2 | -
MAR03726 | cholesterol-ester-6,9,12,15,18,21-tetra + H2O → (6Z,9Z,12Z,15Z,18Z,21Z)-THA + cholesterol + H+ | endoplasmic reticulum | 3.1.1.13 | LIPA or CEL | -
MAR03668 | (4Z,7Z,10Z,13Z,16Z,19Z)-docosahexaenoyl-CoA + cholesterol → cholesterol-ester-4,7,10,13,16,19-doco + CoA | endoplasmic reticulum | 2.3.1.26 | SOAT1 or SOAT2 | -
MAR03727 | cholesterol-ester-4,7,10,13,16,19-doco + H2O → cholesterol + DHA + H+ | endoplasmic reticulum | 3.1.1.13 | LIPA or CEL | -
MAR03669 | (11Z,14Z,17Z)-eicosatrienoyl-CoA + cholesterol → cholesterol-ester-11,14,17-eico + CoA | endoplasmic reticulum | 2.3.1.26 | SOAT1 or SOAT2 | -
MAR03728 | cholesterol-ester-11,14,17-eico + H2O → (11Z,14Z,17Z)-eicosatrienoic acid + cholesterol + H+ | endoplasmic reticulum | 3.1.1.13 | LIPA or CEL | -
MAR03670 | 13,16,19-docosatrienoyl-CoA + cholesterol → cholesterol-ester-13,16,19-doco + CoA | endoplasmic reticulum | 2.3.1.26 | SOAT1 or SOAT2 | -
MAR03729 | cholesterol-ester-13,16,19-doco + H2O → 13,16,19-docosatrienoic acid + cholesterol + H+ | endoplasmic reticulum | 3.1.1.13 | LIPA or CEL | -
MAR03671 | 10,13,16,19-docosatetraenoyl-CoA + cholesterol → cholesterol-ester-10,13,16,19-docosa + CoA | endoplasmic reticulum | 2.3.1.26 | SOAT1 or SOAT2 | - Closed in the default model.
MAR03672 | 12,15,18,21-tetracosatetraenoyl-CoA + cholesterol → cholesterol-ester-12,15,18,21-tetracosa + CoA | endoplasmic reticulum | 2.3.1.26 | SOAT1 or SOAT2 | - Closed in the default model.
MAR03673 | cholesterol + linoleoyl-CoA → cholesterol-ester-lin + CoA | endoplasmic reticulum | 2.3.1.26 | SOAT1 or SOAT2 | 2760547, 7822296, 9242919
MAR03732 | cholesterol-ester-lin + H2O → cholesterol + H+ + linoleate | endoplasmic reticulum | 3.1.1.13 | LIPA or CEL | 11230747, 8112342
MAR03674 | cholesterol + gamma-linolenoyl-CoA → cholesterol-ester-gamma-lin + CoA | endoplasmic reticulum | 2.3.1.26 | SOAT1 or SOAT2 | 2760547, 7822296, 9242919
MAR03733 | cholesterol-ester-gamma-lin + H2O → cholesterol + gamma-linolenate + H+ | endoplasmic reticulum | 3.1.1.13 | LIPA or CEL | 11230747, 8112342
MAR03675 | cholesterol + dihomo-gamma-linolenoyl-CoA → cholesterol-ester-dihomo-gamma + CoA | endoplasmic reticulum | 2.3.1.26 | SOAT1 or SOAT2 | -
MAR03734 | cholesterol-ester-dihomo-gamma + H2O → cholesterol + dihomo-gamma-linolenate + H+ | endoplasmic reticulum | 3.1.1.13 | LIPA or CEL | -
MAR03676 | arachidonyl-CoA + cholesterol → cholesterol-ester-arach + CoA | endoplasmic reticulum | 2.3.1.26 | SOAT1 or SOAT2 | 2760547, 7822296, 9242919
MAR03735 | cholesterol-ester-arach + H2O → arachidonate + cholesterol + H+ | endoplasmic reticulum | 3.1.1.13 | LIPA or CEL | 11230747, 8112342
MAR03677 | (7Z,10Z,13Z,16Z)-docosatetraenoyl-CoA + cholesterol → cholesterol-ester-7,10,13,16-docosa + CoA | endoplasmic reticulum | 2.3.1.26 | SOAT1 or SOAT2 | -
MAR03736 | cholesterol-ester-7,10,13,16-docosa + H2O → adrenic acid + cholesterol + H+ | endoplasmic reticulum | 3.1.1.13 | LIPA or CEL | -
MAR03678 | (9Z,12Z,15Z,18Z)-tetracosatetraenoyl-CoA + cholesterol → cholesterol-ester-9,12,15,18-tetraco + CoA | endoplasmic reticulum | 2.3.1.26 | SOAT1 or SOAT2 | -
MAR03737 | cholesterol-ester-9,12,15,18-tetraco + H2O → (9Z,12Z,15Z,18Z)-TTA + cholesterol + H+ | endoplasmic reticulum | 3.1.1.13 | LIPA or CEL | -
MAR03679 | (6Z,9Z,12Z,15Z,18Z)-tetracosapentaenoyl-CoA + cholesterol → cholesterol-ester-6,9,12,15,18-tetraco + CoA | endoplasmic reticulum | 2.3.1.26 | SOAT1 or SOAT2 | -
MAR03738 | cholesterol-ester-6,9,12,15,18-tetraco + H2O → (6Z,9Z,12Z,15Z,18Z)-TPA + cholesterol + H+ | endoplasmic reticulum | 3.1.1.13 | LIPA or CEL | -
MAR03680 | (4Z,7Z,10Z,13Z,16Z)-docosapentaenoyl-CoA + cholesterol → cholesterol-ester-4,7,10,13,16-docosa + CoA | endoplasmic reticulum | 2.3.1.26 | SOAT1 or SOAT2 | -
MAR03739 | cholesterol-ester-4,7,10,13,16-docosa + H2O → (4Z,7Z,10Z,13Z,16Z)-DPA + cholesterol + H+ | endoplasmic reticulum | 3.1.1.13 | LIPA or CEL | -
MAR03681 | (11Z,14Z)-eicosadienoyl-CoA + cholesterol → cholesterol-ester-11,14-eicosa + CoA | endoplasmic reticulum | 2.3.1.26 | SOAT1 or SOAT2 | -
MAR03740 | cholesterol-ester-11,14-eicosa + H2O → (11Z,14Z)-eicosadienoic acid + cholesterol + H+ | endoplasmic reticulum | 3.1.1.13 | LIPA or CEL | -
MAR03682 | (13Z,16Z)-docosadienoyl-CoA + cholesterol → cholesterol-ester-13,16-docosa + CoA | endoplasmic reticulum | 2.3.1.26 | SOAT1 or SOAT2 | -
MAR03741 | cholesterol-ester-13,16-docosa + H2O → (13Z,16Z)-docosadienoic acid + cholesterol + H+ | endoplasmic reticulum | 3.1.1.13 | LIPA or CEL | -
MAR03683 | 10,13,16-docosatrienoyl-CoA + cholesterol → cholesterol-ester-10,13,16-docosa + CoA | endoplasmic reticulum | 2.3.1.26 | SOAT1 or SOAT2 | - Closed in the default model.